Reactions with no subsystem in Bacteroides luti DSM 26991
Subsystem of EMBL GEMs Bacteroides luti DSM 26991, a genome-scale metabolic model of Bacteroides luti DSM 26991. It holds 13 reactions and 10 genes.

reaction | equation | compartment | EC | gene rule | PMID
ASR2: Arsenate reductase (thioredoxin) | Arsenate + Reduced thioredoxin => Arsenite + H2O + Oxidized thioredoxin | cytosol | 1.20.4.4 | WP_073398777.1 | -
ECOAH5_2: 3 hydroxyacyl CoA dehydratase  3 hydroxydodecanoyl CoA | (S)-3-Hydroxydodecanoyl-CoA <=> H2O + Trans Dodec 2 enoyl CoA | cytosol | - | - | -
HHDDI_1: 2-hydroxyhepta-2,4-diene-1,7-dioate isomerase | 2-Hydroxyhepta-2-4-dienedioate <=> 2-Oxohept-3-ene-1,7-dioate | cytosol | - | - | -
ICH: IMP cyclohydrolase | 5-Formamido-1-(5-phospho-D-ribosyl)imidazole-4-carboxamide => H2O + IMP | cytosol | 3.5.4.10 | WP_073403685.1 | -
PGK_1: Phosphoglycerate kinase | 3-Phospho-D-glyceroyl phosphate + ADP <=> 3-Phospho-D-glycerate + ATP | cytosol | - | WP_073401957.1 | -
PGM_1: Phosphoglycerate mutase | 3-Phospho-D-glycerate <=> D-Glycerate 2-phosphate | cytosol | 5.4.2.12 | WP_073400740.1 | -
CYSTAi: Cysteine transaminase irreversible | L-Glutamate + Mercaptopyruvate => 2-Oxoglutarate + L-Cysteine | cytosol | 2.6.1.3 | - | -
DAPNH4T: LL-diaminopimelate aminotransferase | LL-2,6-Diaminoheptanedioate + 2-Oxoglutarate => L-Glutamate + H+ + H2O + 2,3,4,5-Tetrahydrodipicolinate | cytosol | 2.6.1.83 | WP_073401247.1 | -
SDPTAi: Succinyldiaminopimelate transaminase | L-Glutamate + N-Succinyl-2-L-amino-6-oxoheptanedioate => 2-Oxoglutarate + N-Succinyl-LL-2,6-diaminoheptanedioate | cytosol | 2.6.1.17 | - | -
Growth: Biomass reaction | 0.000215957 10-Formyltetrahydrofolate + 0.497466 L-Alanine + 0.000215957 S-Adenosyl-L-methionine + 0.286451 L-Arginine + 0.233442 L-Asparagine + 0.233442 L-Aspartate + 52.4155 ATP + 0.00504062 Calcium + 0.00504062 Chloride + 0.000557809 CoA + 9.68419e-05 Co2+ + 0.129292 CTP + 0.000686609 Cu2+ + 0.0886878 L-Cysteine + 0.0253397 DATP + 0.0261638 DCTP + 0.0261638 DGTP + 0.0253397 DTTP + 0.000215957 FAD + 0.00650293 Fe2+ + 0.00756142 Fe3+ + 0.254849 L-Glutamine + 0.254849 L-Glutamate + 0.59329 Glycine + 0.208303 GTP + 47.0666 H2O + 0.0917461 L-Histidine + 0.281354 L-Isoleucine + 0.189029 Potassium + 0.436303 L-Leucine + 0.332324 L-Lysine + 0.148832 L-Methionine + 0.00840103 Magnesium + 0.000215957 5,10-Methylenetetrahydrofolate + 0.000669178 Mn2+ + 9.68419e-05 Menaquinol 8 + 0.00177318 NAD+ + 0.000432883 NADP+ + 0.179414 L-Phenylalanine + 0.214074 L-Proline + 0.000215957 Pyridoxal 5'-phosphate + 0.000215957 Riboflavin + 0.208977 L-Serine + 0.004201 Sulfate + 0.000215957 5,6,7,8-Tetrahydrofolate + 0.000215957 Thiamine diphosphate + 0.245675 L-Threonine + 0.0550478 L-Tryptophan + 0.133541 L-Tyrosine + 0.0968419 Undecaprenyl-diphospho-N-acetylmuramoyl-(N-acetylglucosamine)-L-ala-D-glu-meso-2,6-diaminopimeloyl-D-ala-D-ala + 0.139553 UTP + 0.409798 L-Valine + 0.000330231 Zinc => 52.2462 ADP + 52.2462 H+ + 52.242 Phosphate + 0.749462 Diphosphate | cytosol | - | - | -
FRNDPR2r_1: Ferredoxin : nadp reductase | H+ + NADH + 2 NADP+ + Ferredoxin (reduced form 4:2) => NAD+ + 2 NADPH + Ferredoxin (oxidized form 4:2) | cytosol | - | WP_073399795.1 | -
POR_2: Pyruvate synthase | CoA + Pyruvate + Ferredoxin (oxidized form 4:2) <=> Acetyl-CoA + CO2 + H+ + Ferredoxin (reduced form 4:2) | cytosol | - | WP_073403288.1 | -
NIT1b_1: Nitrogenase | 16 ATP + 16 H2O + 4 Ferredoxin (reduced form 4:2) + Nitrogen => 16 ADP + 6 H+ + H2 + 2 Ammonium + 16 Phosphate + 4 Ferredoxin (oxidized form 4:2) | cytosol | - | WP_073400271.1 and WP_073400277.1 and WP_073400278.1 | -

Genes: WP_073398777.1, WP_073401247.1, WP_073399795.1, WP_073403685.1, WP_073400271.1, WP_073400277.1, WP_073400278.1, WP_073401957.1, WP_073400740.1, WP_073403288.1